Valine, leucine and isoleucine degradation in Clostridium perfringens ATCC 13124
Subsystem of KBase model GCF_000013285.1, a genome-scale metabolic model of Clostridium perfringens ATCC 13124. It holds 8 reactions and 3 genes.
The model file names no subsystems; reactions are grouped by the subsystem or pathway that their identifiers have in BiGG, VMH, KEGG or MetaCyc, so a group may be only a fragment of its pathway.

1. (2S,3S)-3-hydroxy-2-methylbutanoyl-CoA:NAD+ oxidoreductase, EC 1.1.1.178, 1.1.1.35
   NAD + 2-methyl-3-hydroxy-butyryl-CoA <-> NADH + H+ + 2-Methylacetoacetyl-CoA  (cytosol)
   Genes: CPF_RS12605

2. acetyl-CoA:propanoyl-CoA 2-C-acetyltransferase, EC 2.3.1.16, 2.3.1.9
   Acetyl-CoA + Propionyl-CoA <-> CoA + 2-Methylacetoacetyl-CoA  (cytosol)
   Genes: CPF_RS11995

3. L-Isoleucine:2-oxoglutarate aminotransferase, EC 2.6.1.42
   2-Oxoglutarate + L-Isoleucine <-> L-Glutamate + 3MOP  (cytosol)
   Genes: CPF_RS08600

4. L-Valine:2-oxoglutarate aminotransferase, EC 2.6.1.42, 2.6.1.6
   2-Oxoglutarate + L-Valine <-> L-Glutamate + 3-Methyl-2-oxobutanoate  (cytosol)
   Genes: CPF_RS08600

5. L-Leucine:2-oxoglutarate aminotransferase, EC 2.6.1.42, 2.6.1.6, 2.6.1.67
   2-Oxoglutarate + L-Leucine <-> L-Glutamate + 4MOP  (cytosol)
   Genes: CPF_RS08600

6. (S)-3-Hydroxy-3-methylglutaryl-CoA hydro-lyase (trans-3-methylglutaconyl-CoA-forming), EC 4.2.1.18
   HMG-CoA -> H2O + 3-Methylglutaconyl-CoA  (cytosol)

7. 3-Methylcrotonoyl-CoA:carbon-dioxide ligase (ADP-forming), EC 6.4.1.4
   ADP + Phosphate + H+ + 3-Methylglutaconyl-CoA -> ATP + H2CO3 + Dimethylacryloyl-CoA  (cytosol)

8. (2S,3S)-3-Hydroxy-2-methylbutanoyl-CoA hydro-liase, EC 4.2.1.17
   2-methyl-3-hydroxy-butyryl-CoA -> H2O + Tiglyl-CoA  (cytosol)